De Novo Triacylglycerol Biosynthesis TG(20:3(5Z,8Z,11Z)/22:1(13Z)/24:1(15Z)) (SMP0091941, PW092962)

Organism: Rattus norvegicus
Category: Metabolic
Propagated by homology from PW024066

Summary:
A triglyceride (TG, triacylglycerol, TAG, or triacylglyceride) is an ester derived from glycerol and three fatty acids. Triglycerides are the main constituents of body fat in humans and other animals, as well as vegetable fat. They are also present in the blood to enable the bidirectional transference of adipose fat and blood glucose from the liver, and are a major component of human skin oils (Wikipedia). De novo biosynthesis of triglycerides is also known as the phosphatidic acid pathway, and it is mainly associated with the liver and adipose tissue. All membrane-localized enzymes are coloured dark green in the image. First, dihydroxyacetone phosphate (or glycerone phosphate) from glycolysis is used by the cytosolic enzyme glycerol-3-phosphate dehydrogenase [NAD(+)] to synthesize sn-glycerol 3-phosphate. Second, the mitochondrial outer membrane enzyme glycerol-3-phosphate acyltransferase esterifies an acyl-group to the sn-1 position of sn-glycerol 3-phosphate to form 1-acyl-sn-glycerol 3-phosphate (lysophosphatidic acid or LPA). The next three steps are localized to the endoplasmic reticulum membrane. The enzyme 1-acyl-sn-glycerol-3-phosphate acyltransferase converts LPA into phosphatidic acid (1,2-diacyl-sn-glycerol 3-phosphate) by esterifying an acyl-group to the sn-2 position of the glycerol backbone. Next, magnesium-dependent phosphatidate phosphatase catalyzes the conversion of phosphatidic acid into diacylglycerol. Last, the enzyme diacylglycerol O-acyltransferase synthesizes triacylglycerol from diacylglycerol and a fatty acyl-CoA.

Proteins:
Glycerol-3-phosphate dehydrogenase [NAD(+)] (Gpd1l, D3ZAP9); Glycerol-3-phosphate acyltransferase 2, mitochondrial (Gpat2, D3ZI76); 1-acylglycerol-3-phosphate O-acyltransferase 1; Lipin 2; Diacylglycerol O-acyltransferase 1 (Dgat1, Q9ERM3)

Metabolites:
Coenzyme A; DG(20:3(5Z,8Z,11Z)/22:1(13Z)/0:0); Dihydroxyacetone phosphate; Erucoyl-CoA; Glycerol 3-phosphate; Hydrogen Ion; LPA(20:3(5Z,8Z,11Z)/0:0); Meadoyl-CoA; NAD; NADH; Nervonoyl-CoA; PA(20:3(5Z,8Z,11Z)/22:1(13Z)); Phosphate; TG(20:3(5Z,8Z,11Z)/22:1(13Z)/24:1(15Z)); Water

Steps:
1. NADH + Dihydroxyacetone phosphate + Hydrogen Ion => NAD + Glycerol 3-phosphate; catalysed by Glycerol-3-phosphate dehydrogenase [NAD(+)], cytoplasmic (Gpd1l)
2. Meadoyl-CoA + Glycerol 3-phosphate => Coenzyme A + LPA(20:3(5Z,8Z,11Z)/0:0); catalysed by Glycerol-3-phosphate acyltransferase 2, mitochondrial (Gpat2)
3. Transport: LPA(20:3(5Z,8Z,11Z)/0:0) [Mitochondrial Outer Membrane] => LPA(20:3(5Z,8Z,11Z)/0:0) [Endoplasmic Reticulum Membrane]
4. LPA(20:3(5Z,8Z,11Z)/0:0) + Erucoyl-CoA => Coenzyme A + PA(20:3(5Z,8Z,11Z)/22:1(13Z)); catalysed by 1-acylglycerol-3-phosphate O-acyltransferase 1
5. Water + PA(20:3(5Z,8Z,11Z)/22:1(13Z)) => Phosphate + DG(20:3(5Z,8Z,11Z)/22:1(13Z)/0:0); catalysed by Lipin 2
6. Nervonoyl-CoA + DG(20:3(5Z,8Z,11Z)/22:1(13Z)/0:0) => Coenzyme A + TG(20:3(5Z,8Z,11Z)/22:1(13Z)/24:1(15Z)); catalysed by Diacylglycerol O-acyltransferase (Dgat1)

Linked pathways:
Glycolysis via Dihydroxyacetone phosphate